Pathway: Metabolic pathways - Alosa sapidissima (American shad) (part 1 of 13)
KEGG pathway asad01100
Organism: Alosa sapidissima (American shad) (Eukaryotes > Animals > Fishes > other Teleostei)
Derived from the reference map by orthology, which does not show that the pathway is active here.
Class: Pathway map

Fatty acid biosynthesis, elongation (module M00083, complete in this genome)
(1) Acetyl-[acyl-carrier protein] + Malonyl-[acyl-carrier protein] <=> Acetoacetyl-[acp]. Acetyl-[acyl-carrier protein] + Malonyl-[acyl-carrier protein] <=> Acetoacetyl-[acp] + CO2 + Acyl-carrier protein (R04355, EC 2.3.1.179, 2.3.1.85). Catalysed by fatty acid synthase, animal type: fasn (121700085); 3-oxoacyl-[acyl-carrier-protein] synthase II: oxsm (121695189).
(2) Acetoacetyl-[acp] <=> (3R)-3-Hydroxybutanoyl-[acyl-carrier protein]. (3R)-3-Hydroxybutanoyl-[acyl-carrier protein] + NADP+ <=> Acetoacetyl-[acp] + NADPH + H+ (R04533, EC 2.3.1.85, 1.1.1.-). Catalysed by fatty acid synthase, animal type: fasn; carbonyl reductase 4 / 3-oxoacyl-[acyl-carrier protein] reductase beta subunit: cbr4 (121678363).
(3) (3R)-3-Hydroxybutanoyl-[acyl-carrier protein] <=> But-2-enoyl-[acyl-carrier protein]. (3R)-3-Hydroxybutanoyl-[acyl-carrier protein] <=> But-2-enoyl-[acyl-carrier protein] + H2O (R04428, EC 2.3.1.85). Catalysed by fatty acid synthase, animal type: fasn.
(4) But-2-enoyl-[acyl-carrier protein] <=> Butyryl-[acp]. Butyryl-[acp] + NADP+ <=> But-2-enoyl-[acyl-carrier protein] + NADPH + H+ (R04430, EC 2.3.1.85, 1.3.1.-). Catalysed by fatty acid synthase, animal type: fasn; mitochondrial enoyl-[acyl-carrier protein] reductase / trans-2-enoyl-CoA reductase: 121712136, mecr (121721097).
(5) Butyryl-[acp] + Malonyl-[acyl-carrier protein] <=> 3-Oxohexanoyl-[acp]. Butyryl-[acp] + Malonyl-[acyl-carrier protein] <=> 3-Oxohexanoyl-[acp] + CO2 + Acyl-carrier protein (R04952, EC 2.3.1.179, 2.3.1.85). Catalysed by fatty acid synthase, animal type: fasn; 3-oxoacyl-[acyl-carrier-protein] synthase II: oxsm.
(6) 3-Oxohexanoyl-[acp] <=> (3R)-3-Hydroxyhexanoyl-[acyl-carrier protein]. (3R)-3-Hydroxyhexanoyl-[acyl-carrier protein] + NADP+ <=> 3-Oxohexanoyl-[acp] + NADPH + H+ (R04953, EC 2.3.1.85, 1.1.1.-). Catalysed by fatty acid synthase, animal type: fasn; carbonyl reductase 4 / 3-oxoacyl-[acyl-carrier protein] reductase beta subunit: cbr4.
(7) (3R)-3-Hydroxyhexanoyl-[acyl-carrier protein] <=> trans-Hex-2-enoyl-[acp]. (3R)-3-Hydroxyhexanoyl-[acyl-carrier protein] <=> trans-Hex-2-enoyl-[acp] + H2O (R04954, EC 2.3.1.85). Catalysed by fatty acid synthase, animal type: fasn.
(8) trans-Hex-2-enoyl-[acp] <=> Hexanoyl-[acp]. Hexanoyl-[acp] + NADP+ <=> trans-Hex-2-enoyl-[acp] + NADPH + H+ (R04956, EC 2.3.1.85, 1.3.1.-). Catalysed by fatty acid synthase, animal type: fasn; mitochondrial enoyl-[acyl-carrier protein] reductase / trans-2-enoyl-CoA reductase: 121712136, mecr.
(9) Hexanoyl-[acp] + Malonyl-[acyl-carrier protein] <=> 3-Oxooctanoyl-[acp]. Hexanoyl-[acp] + Malonyl-[acyl-carrier protein] <=> 3-Oxooctanoyl-[acp] + CO2 + Acyl-carrier protein (R04957, EC 2.3.1.179, 2.3.1.85). Catalysed by fatty acid synthase, animal type: fasn; 3-oxoacyl-[acyl-carrier-protein] synthase II: oxsm.
(10) 3-Oxooctanoyl-[acp] <=> (3R)-3-Hydroxyoctanoyl-[acyl-carrier protein]. (3R)-3-Hydroxyoctanoyl-[acyl-carrier protein] + NADP+ <=> 3-Oxooctanoyl-[acp] + NADPH + H+ (R04536, EC 2.3.1.85, 1.1.1.-). Catalysed by fatty acid synthase, animal type: fasn; carbonyl reductase 4 / 3-oxoacyl-[acyl-carrier protein] reductase beta subunit: cbr4.
(11) (3R)-3-Hydroxyoctanoyl-[acyl-carrier protein] <=> trans-Oct-2-enoyl-[acp]. (3R)-3-Hydroxyoctanoyl-[acyl-carrier protein] <=> trans-Oct-2-enoyl-[acp] + H2O (R04537, EC 2.3.1.85). Catalysed by fatty acid synthase, animal type: fasn.
(12) trans-Oct-2-enoyl-[acp] <=> Octanoyl-[acp]. Octanoyl-[acp] + NADP+ <=> trans-Oct-2-enoyl-[acp] + NADPH + H+ (R04959, EC 2.3.1.85, 1.3.1.-). Catalysed by fatty acid synthase, animal type: fasn; mitochondrial enoyl-[acyl-carrier protein] reductase / trans-2-enoyl-CoA reductase: 121712136, mecr.
(13) Octanoyl-[acp] + Malonyl-[acyl-carrier protein] <=> 3-Oxodecanoyl-[acp]. Octanoyl-[acp] + Malonyl-[acyl-carrier protein] <=> 3-Oxodecanoyl-[acp] + CO2 + Acyl-carrier protein (R04960, EC 2.3.1.179, 2.3.1.85). Catalysed by fatty acid synthase, animal type: fasn; 3-oxoacyl-[acyl-carrier-protein] synthase II: oxsm.
(14) 3-Oxodecanoyl-[acp] <=> (3R)-3-Hydroxydecanoyl-[acyl-carrier protein]. (3R)-3-Hydroxydecanoyl-[acyl-carrier protein] + NADP+ <=> 3-Oxodecanoyl-[acp] + NADPH (R04534, EC 2.3.1.85, 1.1.1.-). Catalysed by fatty acid synthase, animal type: fasn; carbonyl reductase 4 / 3-oxoacyl-[acyl-carrier protein] reductase beta subunit: cbr4.
(15) (3R)-3-Hydroxydecanoyl-[acyl-carrier protein] <=> trans-Dec-2-enoyl-[acp]. (3R)-3-Hydroxydecanoyl-[acyl-carrier protein] <=> trans-Dec-2-enoyl-[acp] + H2O (R04535, EC 2.3.1.85). Catalysed by fatty acid synthase, animal type: fasn.
(16) trans-Dec-2-enoyl-[acp] <=> Decanoyl-[acp]. Decanoyl-[acp] + NADP+ <=> trans-Dec-2-enoyl-[acp] + NADPH + H+ (R04962, EC 2.3.1.85, 1.3.1.-). Catalysed by fatty acid synthase, animal type: fasn; mitochondrial enoyl-[acyl-carrier protein] reductase / trans-2-enoyl-CoA reductase: 121712136, mecr.
(17) Decanoyl-[acp] + Malonyl-[acyl-carrier protein] <=> 3-Oxododecanoyl-[acp]. Decanoyl-[acp] + Malonyl-[acyl-carrier protein] <=> 3-Oxododecanoyl-[acp] + CO2 + Acyl-carrier protein (R04963, EC 2.3.1.179, 2.3.1.85). Catalysed by fatty acid synthase, animal type: fasn; 3-oxoacyl-[acyl-carrier-protein] synthase II: oxsm.
(18) 3-Oxododecanoyl-[acp] <=> (3R)-3-Hydroxydodecanoyl-[acyl-carrier protein]. (3R)-3-Hydroxydodecanoyl-[acyl-carrier protein] + NADP+ <=> 3-Oxododecanoyl-[acp] + NADPH + H+ (R04964, EC 2.3.1.85, 1.1.1.-). Catalysed by fatty acid synthase, animal type: fasn; carbonyl reductase 4 / 3-oxoacyl-[acyl-carrier protein] reductase beta subunit: cbr4.
(19) (3R)-3-Hydroxydodecanoyl-[acyl-carrier protein] <=> trans-Dodec-2-enoyl-[acp]. (3R)-3-Hydroxydodecanoyl-[acyl-carrier protein] <=> trans-Dodec-2-enoyl-[acp] + H2O (R04965, EC 2.3.1.85). Catalysed by fatty acid synthase, animal type: fasn.
(20) trans-Dodec-2-enoyl-[acp] <=> Dodecanoyl-[acyl-carrier protein]. Dodecanoyl-[acyl-carrier protein] + NADP+ <=> trans-Dodec-2-enoyl-[acp] + NADPH + H+ (R04725, EC 2.3.1.85, 1.3.1.-). Catalysed by fatty acid synthase, animal type: fasn; mitochondrial enoyl-[acyl-carrier protein] reductase / trans-2-enoyl-CoA reductase: 121712136, mecr.
(21) Dodecanoyl-[acyl-carrier protein] + Malonyl-[acyl-carrier protein] <=> 3-Oxotetradecanoyl-[acp]. Dodecanoyl-[acyl-carrier protein] + Malonyl-[acyl-carrier protein] <=> 3-Oxotetradecanoyl-[acp] + CO2 + Acyl-carrier protein (R04726, EC 2.3.1.179, 2.3.1.85). Catalysed by fatty acid synthase, animal type: fasn; 3-oxoacyl-[acyl-carrier-protein] synthase II: oxsm.
(22) 3-Oxotetradecanoyl-[acp] <=> (3R)-3-Hydroxytetradecanoyl-[acyl-carrier protein]. (3R)-3-Hydroxytetradecanoyl-[acyl-carrier protein] + NADP+ <=> 3-Oxotetradecanoyl-[acp] + NADPH + H+ (R04566, EC 2.3.1.85, 1.1.1.-). Catalysed by fatty acid synthase, animal type: fasn; carbonyl reductase 4 / 3-oxoacyl-[acyl-carrier protein] reductase beta subunit: cbr4.
(23) (3R)-3-Hydroxytetradecanoyl-[acyl-carrier protein] <=> trans-Tetradec-2-enoyl-[acp]. (3R)-3-Hydroxytetradecanoyl-[acyl-carrier protein] <=> trans-Tetradec-2-enoyl-[acp] + H2O (R04568, EC 2.3.1.85). Catalysed by fatty acid synthase, animal type: fasn.
(24) trans-Tetradec-2-enoyl-[acp] <=> Tetradecanoyl-[acp]. Tetradecanoyl-[acp] + NADP+ <=> trans-Tetradec-2-enoyl-[acp] + NADPH + H+ (R04967, EC 2.3.1.85, 1.3.1.-). Catalysed by fatty acid synthase, animal type: fasn; mitochondrial enoyl-[acyl-carrier protein] reductase / trans-2-enoyl-CoA reductase: 121712136, mecr.
(25) Tetradecanoyl-[acp] + Malonyl-[acyl-carrier protein] <=> 3-Oxohexadecanoyl-[acp]. Tetradecanoyl-[acp] + Malonyl-[acyl-carrier protein] <=> 3-Oxohexadecanoyl-[acp] + CO2 + Acyl-carrier protein (R04968, EC 2.3.1.179, 2.3.1.85). Catalysed by fatty acid synthase, animal type: fasn; 3-oxoacyl-[acyl-carrier-protein] synthase II: oxsm.
(26) 3-Oxohexadecanoyl-[acp] <=> (3R)-3-Hydroxypalmitoyl-[acyl-carrier protein]. (3R)-3-Hydroxypalmitoyl-[acyl-carrier protein] + NADP+ <=> 3-Oxohexadecanoyl-[acp] + NADPH + H+ (R04543, EC 2.3.1.85, 1.1.1.-). Catalysed by fatty acid synthase, animal type: fasn; carbonyl reductase 4 / 3-oxoacyl-[acyl-carrier protein] reductase beta subunit: cbr4.
(27) (3R)-3-Hydroxypalmitoyl-[acyl-carrier protein] <=> trans-Hexadec-2-enoyl-[acp]. (3R)-3-Hydroxypalmitoyl-[acyl-carrier protein] <=> trans-Hexadec-2-enoyl-[acp] + H2O (R04544, EC 2.3.1.85). Catalysed by fatty acid synthase, animal type: fasn.
(28) trans-Hexadec-2-enoyl-[acp] <=> Hexadecanoyl-[acp]. Hexadecanoyl-[acp] + NADP+ <=> trans-Hexadec-2-enoyl-[acp] + NADPH + H+ (R04970, EC 2.3.1.85, 1.3.1.-). Catalysed by fatty acid synthase, animal type: fasn; mitochondrial enoyl-[acyl-carrier protein] reductase / trans-2-enoyl-CoA reductase: 121712136, mecr.

beta-Oxidation (module M00087, complete in this genome)
(1) Palmitoyl-CoA <=> trans-Hexadec-2-enoyl-CoA. Palmitoyl-CoA + FAD <=> trans-Hexadec-2-enoyl-CoA + FADH2 (R01279, EC 1.3.3.6, 1.3.8.7, 1.3.8.8, 1.3.8.9). Catalysed by acyl-CoA oxidase: acox3 (121690057), acox1 (121718162); acyl-CoA dehydrogenase: acadm (121720852); long-chain-acyl-CoA dehydrogenase: acadl (121696868); very long chain acyl-CoA dehydrogenase: acadvl (121690130), 121708874.
(2) trans-Hexadec-2-enoyl-CoA <=> (S)-3-Hydroxyhexadecanoyl-CoA. (S)-3-Hydroxyhexadecanoyl-CoA <=> trans-Hexadec-2-enoyl-CoA + H2O (R04738, EC 4.2.1.17). Catalysed by enoyl-CoA hydratase: echs1 (121685676); enoyl-CoA hydratase / 3-hydroxyacyl-CoA dehydrogenase / 3,2-trans-enoyl-CoA isomerase: ehhadh (121688410); enoyl-CoA hydratase / long-chain 3-hydroxyacyl-CoA dehydrogenase: hadhab (121692926), hadhaa (121711267).
(3) (S)-3-Hydroxyhexadecanoyl-CoA <=> 3-Oxopalmitoyl-CoA. (S)-3-Hydroxyhexadecanoyl-CoA + NAD+ <=> 3-Oxopalmitoyl-CoA + NADH + H+ (R04737, EC 1.1.1.211, 1.1.1.35). Catalysed by 3-hydroxyacyl-CoA dehydrogenase: hadh (121720944); enoyl-CoA hydratase / 3-hydroxyacyl-CoA dehydrogenase / 3,2-trans-enoyl-CoA isomerase: ehhadh; enoyl-CoA hydratase / long-chain 3-hydroxyacyl-CoA dehydrogenase: hadhab, hadhaa.
(4) 3-Oxopalmitoyl-CoA <=> Tetradecanoyl-CoA + Acetyl-CoA. Tetradecanoyl-CoA + Acetyl-CoA <=> CoA + 3-Oxopalmitoyl-CoA (R03991, EC 2.3.1.16). Catalysed by acetyl-CoA acyltransferase 2: acaa2 (121715090); acetyl-CoA acyltransferase: hadhb (121711297); acetyl-CoA acyltransferase 1: acaa1 (121688310).
(5) Tetradecanoyl-CoA <=> trans-Tetradec-2-enoyl-CoA. Tetradecanoyl-CoA + FAD <=> trans-Tetradec-2-enoyl-CoA + FADH2 (R03990, EC 1.3.3.6, 1.3.8.7, 1.3.8.8, 1.3.8.9). Catalysed by acyl-CoA oxidase: acox3, acox1; acyl-CoA dehydrogenase: acadm; long-chain-acyl-CoA dehydrogenase: acadl; very long chain acyl-CoA dehydrogenase: acadvl, 121708874.
(6) trans-Tetradec-2-enoyl-CoA <=> (S)-3-Hydroxytetradecanoyl-CoA. (S)-3-Hydroxytetradecanoyl-CoA <=> trans-Tetradec-2-enoyl-CoA + H2O (R04740, EC 4.2.1.17). Catalysed by enoyl-CoA hydratase: echs1; enoyl-CoA hydratase / 3-hydroxyacyl-CoA dehydrogenase / 3,2-trans-enoyl-CoA isomerase: ehhadh; enoyl-CoA hydratase / long-chain 3-hydroxyacyl-CoA dehydrogenase: hadhab, hadhaa.
(7) (S)-3-Hydroxytetradecanoyl-CoA <=> 3-Oxotetradecanoyl-CoA. (S)-3-Hydroxytetradecanoyl-CoA + NAD+ <=> 3-Oxotetradecanoyl-CoA + NADH (R04739, EC 1.1.1.211, 1.1.1.35). Catalysed by 3-hydroxyacyl-CoA dehydrogenase: hadh; enoyl-CoA hydratase / 3-hydroxyacyl-CoA dehydrogenase / 3,2-trans-enoyl-CoA isomerase: ehhadh; enoyl-CoA hydratase / long-chain 3-hydroxyacyl-CoA dehydrogenase: hadhab, hadhaa.
(8) 3-Oxotetradecanoyl-CoA <=> Lauroyl-CoA + Acetyl-CoA. Lauroyl-CoA + Acetyl-CoA <=> CoA + 3-Oxotetradecanoyl-CoA (R03858, EC 2.3.1.16). Catalysed by acetyl-CoA acyltransferase 2: acaa2; acetyl-CoA acyltransferase: hadhb; acetyl-CoA acyltransferase 1: acaa1.
(9) Lauroyl-CoA <=> 2-trans-Dodecenoyl-CoA. Lauroyl-CoA + FAD <=> 2-trans-Dodecenoyl-CoA + FADH2 (R03857, EC 1.3.3.6, 1.3.8.7, 1.3.8.8). Catalysed by acyl-CoA oxidase: acox3, acox1; acyl-CoA dehydrogenase: acadm; long-chain-acyl-CoA dehydrogenase: acadl.
(10) 2-trans-Dodecenoyl-CoA <=> (S)-3-Hydroxydodecanoyl-CoA. (S)-3-Hydroxydodecanoyl-CoA <=> 2-trans-Dodecenoyl-CoA + H2O (R04170, EC 4.2.1.17). Catalysed by enoyl-CoA hydratase: echs1; enoyl-CoA hydratase / 3-hydroxyacyl-CoA dehydrogenase / 3,2-trans-enoyl-CoA isomerase: ehhadh; enoyl-CoA hydratase / long-chain 3-hydroxyacyl-CoA dehydrogenase: hadhab, hadhaa.
(11) (S)-3-Hydroxydodecanoyl-CoA <=> 3-Oxododecanoyl-CoA. (S)-3-Hydroxydodecanoyl-CoA + NAD+ <=> 3-Oxododecanoyl-CoA + NADH + H+ (R04741, EC 1.1.1.211, 1.1.1.35). Catalysed by 3-hydroxyacyl-CoA dehydrogenase: hadh; enoyl-CoA hydratase / 3-hydroxyacyl-CoA dehydrogenase / 3,2-trans-enoyl-CoA isomerase: ehhadh; enoyl-CoA hydratase / long-chain 3-hydroxyacyl-CoA dehydrogenase: hadhab, hadhaa.
(12) 3-Oxododecanoyl-CoA <=> Decanoyl-CoA + Acetyl-CoA. Decanoyl-CoA + Acetyl-CoA <=> CoA + 3-Oxododecanoyl-CoA (R04742, EC 2.3.1.16). Catalysed by acetyl-CoA acyltransferase 2: acaa2; acetyl-CoA acyltransferase: hadhb; acetyl-CoA acyltransferase 1: acaa1.
(13) Decanoyl-CoA <=> trans-Dec-2-enoyl-CoA. Decanoyl-CoA + FAD <=> trans-Dec-2-enoyl-CoA + FADH2 (R04754, EC 1.3.3.6, 1.3.8.7, 1.3.8.8). Catalysed by acyl-CoA oxidase: acox3, acox1; acyl-CoA dehydrogenase: acadm; long-chain-acyl-CoA dehydrogenase: acadl.
(14) trans-Dec-2-enoyl-CoA <=> (S)-Hydroxydecanoyl-CoA. (S)-Hydroxydecanoyl-CoA <=> trans-Dec-2-enoyl-CoA + H2O (R04744, EC 4.2.1.17). Catalysed by enoyl-CoA hydratase: echs1; enoyl-CoA hydratase / 3-hydroxyacyl-CoA dehydrogenase / 3,2-trans-enoyl-CoA isomerase: ehhadh; enoyl-CoA hydratase / long-chain 3-hydroxyacyl-CoA dehydrogenase: hadhab, hadhaa.
(15) (S)-Hydroxydecanoyl-CoA <=> 3-Oxodecanoyl-CoA. (S)-Hydroxydecanoyl-CoA + NAD+ <=> 3-Oxodecanoyl-CoA + NADH + H+ (R04743, EC 1.1.1.211, 1.1.1.35). Catalysed by 3-hydroxyacyl-CoA dehydrogenase: hadh; enoyl-CoA hydratase / 3-hydroxyacyl-CoA dehydrogenase / 3,2-trans-enoyl-CoA isomerase: ehhadh; enoyl-CoA hydratase / long-chain 3-hydroxyacyl-CoA dehydrogenase: hadhab, hadhaa.
(16) 3-Oxodecanoyl-CoA <=> Octanoyl-CoA + Acetyl-CoA. Octanoyl-CoA + Acetyl-CoA <=> CoA + 3-Oxodecanoyl-CoA (R03778, EC 2.3.1.16). Catalysed by acetyl-CoA acyltransferase 2: acaa2; acetyl-CoA acyltransferase: hadhb; acetyl-CoA acyltransferase 1: acaa1.
(17) Octanoyl-CoA <=> trans-Oct-2-enoyl-CoA. Octanoyl-CoA + FAD <=> trans-Oct-2-enoyl-CoA + FADH2 (R03777, EC 1.3.3.6, 1.3.8.7, 1.3.8.8). Catalysed by acyl-CoA oxidase: acox3, acox1; acyl-CoA dehydrogenase: acadm; long-chain-acyl-CoA dehydrogenase: acadl.
(18) trans-Oct-2-enoyl-CoA <=> (S)-3-Hydroxyoctanoyl-CoA. (S)-3-Hydroxyoctanoyl-CoA <=> trans-Oct-2-enoyl-CoA + H2O (R04746, EC 4.2.1.17). Catalysed by enoyl-CoA hydratase: echs1; enoyl-CoA hydratase / 3-hydroxyacyl-CoA dehydrogenase / 3,2-trans-enoyl-CoA isomerase: ehhadh; enoyl-CoA hydratase / long-chain 3-hydroxyacyl-CoA dehydrogenase: hadhab, hadhaa.
(19) (S)-3-Hydroxyoctanoyl-CoA <=> 3-Oxooctanoyl-CoA. (S)-3-Hydroxyoctanoyl-CoA + NAD+ <=> 3-Oxooctanoyl-CoA + NADH + H+ (R04745, EC 1.1.1.211, 1.1.1.35). Catalysed by 3-hydroxyacyl-CoA dehydrogenase: hadh; enoyl-CoA hydratase / 3-hydroxyacyl-CoA dehydrogenase / 3,2-trans-enoyl-CoA isomerase: ehhadh; enoyl-CoA hydratase / long-chain 3-hydroxyacyl-CoA dehydrogenase: hadhab, hadhaa.
(20) 3-Oxooctanoyl-CoA <=> Hexanoyl-CoA + Acetyl-CoA. Hexanoyl-CoA + Acetyl-CoA <=> CoA + 3-Oxooctanoyl-CoA (R04747, EC 2.3.1.16). Catalysed by acetyl-CoA acyltransferase 2: acaa2; acetyl-CoA acyltransferase: hadhb; acetyl-CoA acyltransferase 1: acaa1.
(21) Hexanoyl-CoA <=> trans-Hex-2-enoyl-CoA. Hexanoyl-CoA + FAD <=> trans-Hex-2-enoyl-CoA + FADH2 (R04751, EC 1.3.3.6, 1.3.8.1, 1.3.8.5, 1.3.8.7, 1.3.8.8). Catalysed by acyl-CoA oxidase: acox3, acox1; butyryl-CoA dehydrogenase: acads (121680548); acyl-CoA dehydrogenase: acadm; long-chain-acyl-CoA dehydrogenase: acadl; short-chain 2-methylacyl-CoA dehydrogenase: acadsb (121700022).
(22) trans-Hex-2-enoyl-CoA <=> (S)-Hydroxyhexanoyl-CoA. (S)-Hydroxyhexanoyl-CoA <=> trans-Hex-2-enoyl-CoA + H2O (R04749, EC 4.2.1.17). Catalysed by enoyl-CoA hydratase: echs1; enoyl-CoA hydratase / 3-hydroxyacyl-CoA dehydrogenase / 3,2-trans-enoyl-CoA isomerase: ehhadh; enoyl-CoA hydratase / long-chain 3-hydroxyacyl-CoA dehydrogenase: hadhab, hadhaa.
(23) (S)-Hydroxyhexanoyl-CoA <=> 3-Oxohexanoyl-CoA. (S)-Hydroxyhexanoyl-CoA + NAD+ <=> 3-Oxohexanoyl-CoA + NADH + H+ (R04748, EC 1.1.1.211, 1.1.1.35). Catalysed by 3-hydroxyacyl-CoA dehydrogenase: hadh; enoyl-CoA hydratase / 3-hydroxyacyl-CoA dehydrogenase / 3,2-trans-enoyl-CoA isomerase: ehhadh; enoyl-CoA hydratase / long-chain 3-hydroxyacyl-CoA dehydrogenase: hadhab, hadhaa.
(24) 3-Oxohexanoyl-CoA <=> Butanoyl-CoA + Acetyl-CoA. Acetyl-CoA + Butanoyl-CoA <=> CoA + 3-Oxohexanoyl-CoA (R01177, EC 2.3.1.16, 2.3.1.9). Catalysed by acetyl-CoA C-acetyltransferase: acat1 (121708591), acat2 (121711489); acetyl-CoA acyltransferase 2: acaa2; acetyl-CoA acyltransferase: hadhb; acetyl-CoA acyltransferase 1: acaa1.
(25) Butanoyl-CoA <=> Crotonoyl-CoA. Butanoyl-CoA + FAD <=> FADH2 + Crotonoyl-CoA (R01175, EC 1.3.3.6, 1.3.8.1, 1.3.8.7). Catalysed by acyl-CoA oxidase: acox3, acox1; butyryl-CoA dehydrogenase: acads; acyl-CoA dehydrogenase: acadm; short-chain 2-methylacyl-CoA dehydrogenase: acadsb.
(26) Crotonoyl-CoA <=> (S)-3-Hydroxybutanoyl-CoA. (S)-3-Hydroxybutanoyl-CoA <=> Crotonoyl-CoA + H2O (R03026, EC 4.2.1.17). Catalysed by enoyl-CoA hydratase: echs1; enoyl-CoA hydratase / 3-hydroxyacyl-CoA dehydrogenase / 3,2-trans-enoyl-CoA isomerase: ehhadh; enoyl-CoA hydratase / long-chain 3-hydroxyacyl-CoA dehydrogenase: hadhab, hadhaa.
(27) (S)-3-Hydroxybutanoyl-CoA <=> Acetoacetyl-CoA. (S)-3-Hydroxybutanoyl-CoA + NAD+ <=> Acetoacetyl-CoA + NADH + H+ (R01975, EC 1.1.1.35). Catalysed by 3-hydroxyacyl-CoA dehydrogenase: hadh; enoyl-CoA hydratase / 3-hydroxyacyl-CoA dehydrogenase / 3,2-trans-enoyl-CoA isomerase: ehhadh.
(28) Acetoacetyl-CoA <=> Acetyl-CoA. 2 Acetyl-CoA <=> CoA + Acetoacetyl-CoA (R00238, EC 2.3.1.16, 2.3.1.9). Catalysed by acetyl-CoA C-acetyltransferase: acat1, acat2; acetyl-CoA acyltransferase 2: acaa2; acetyl-CoA acyltransferase: hadhb; acetyl-CoA acyltransferase 1: acaa1.

Fatty acid elongation in mitochondria (module M00085, complete in this genome)
(1) Acyl-CoA + Acetyl-CoA => 3-Oxoacyl-CoA. Acyl-CoA + Acetyl-CoA <=> CoA + 3-Oxoacyl-CoA (R00391, EC 2.3.1.16). Catalysed by acetyl-CoA acyltransferase 2: acaa2; acetyl-CoA acyltransferase: hadhb.
(2) 3-Oxoacyl-CoA => (3S)-3-Hydroxyacyl-CoA. (3S)-3-Hydroxyacyl-CoA + NAD+ <=> 3-Oxoacyl-CoA + NADH + H+ (R01778, EC 1.1.1.211, 1.1.1.35). Catalysed by 3-hydroxyacyl-CoA dehydrogenase: hadh; enoyl-CoA hydratase / long-chain 3-hydroxyacyl-CoA dehydrogenase: hadhab, hadhaa.
(3) (3S)-3-Hydroxyacyl-CoA => trans-2,3-Dehydroacyl-CoA. (3S)-3-Hydroxyacyl-CoA <=> trans-2,3-Dehydroacyl-CoA + H2O (R02685, EC 4.2.1.17). Catalysed by enoyl-CoA hydratase: echs1; enoyl-CoA hydratase / long-chain 3-hydroxyacyl-CoA dehydrogenase: hadhab, hadhaa.
(4) trans-2,3-Dehydroacyl-CoA => Acyl-CoA. Acyl-CoA + NADP+ <=> trans-2,3-Dehydroacyl-CoA + NADPH + H+ (R07162, EC 1.3.1.38). Catalysed by mitochondrial enoyl-[acyl-carrier protein] reductase / trans-2-enoyl-CoA reductase: 121712136, mecr.
(5) From the substrate of step 1: Butanoyl-CoA + Acetyl-CoA <=> 3-Oxohexanoyl-CoA. Reaction R01177 (acat1, acat2, acaa2, hadhb, acaa1), as in step 24 of module M00087.
(6) 3-Oxohexanoyl-CoA <=> (S)-Hydroxyhexanoyl-CoA. Reaction R04748 (hadh, ehhadh, hadhab, hadhaa), as in step 23 of module M00087.
(7) (S)-Hydroxyhexanoyl-CoA <=> trans-Hex-2-enoyl-CoA. Reaction R04749 (echs1, ehhadh, hadhab, hadhaa), as in step 22 of module M00087.
(8) trans-Hex-2-enoyl-CoA <=> Hexanoyl-CoA. trans-Hex-2-enoyl-CoA + NADPH + H+ <=> Hexanoyl-CoA + NADP+ (R06985, EC 1.3.1.38). Catalysed by mitochondrial enoyl-[acyl-carrier protein] reductase / trans-2-enoyl-CoA reductase: 121712136, mecr.
(9) Hexanoyl-CoA + Acetyl-CoA <=> 3-Oxooctanoyl-CoA. Reaction R04747 (acaa2, hadhb, acaa1), as in step 20 of module M00087.
(10) 3-Oxooctanoyl-CoA <=> (S)-3-Hydroxyoctanoyl-CoA. Reaction R04745 (hadh, ehhadh, hadhab, hadhaa), as in step 19 of module M00087.
(11) (S)-3-Hydroxyoctanoyl-CoA <=> trans-Oct-2-enoyl-CoA. Reaction R04746 (echs1, ehhadh, hadhab, hadhaa), as in step 18 of module M00087.
(12) trans-Oct-2-enoyl-CoA <=> Octanoyl-CoA. Octanoyl-CoA + NADP+ <=> trans-Oct-2-enoyl-CoA + NADPH + H+ (R03776, EC 1.3.1.38). Catalysed by mitochondrial enoyl-[acyl-carrier protein] reductase / trans-2-enoyl-CoA reductase: 121712136, mecr.
(13) Octanoyl-CoA + Acetyl-CoA <=> 3-Oxodecanoyl-CoA. Reaction R03778 (acaa2, hadhb, acaa1), as in step 16 of module M00087.
(14) 3-Oxodecanoyl-CoA <=> (S)-Hydroxydecanoyl-CoA. Reaction R04743 (hadh, ehhadh, hadhab, hadhaa), as in step 15 of module M00087.
(15) (S)-Hydroxydecanoyl-CoA <=> trans-Dec-2-enoyl-CoA. Reaction R04744 (echs1, ehhadh, hadhab, hadhaa), as in step 14 of module M00087.
(16) trans-Dec-2-enoyl-CoA <=> Decanoyl-CoA. Decanoyl-CoA + NADP+ <=> trans-Dec-2-enoyl-CoA + NADPH + H+ (R04753, EC 1.3.1.38). Catalysed by mitochondrial enoyl-[acyl-carrier protein] reductase / trans-2-enoyl-CoA reductase: 121712136, mecr.
(17) Decanoyl-CoA + Acetyl-CoA <=> 3-Oxododecanoyl-CoA. Reaction R04742 (acaa2, hadhb, acaa1), as in step 12 of module M00087.
(18) 3-Oxododecanoyl-CoA <=> (S)-3-Hydroxydodecanoyl-CoA. Reaction R04741 (hadh, ehhadh, hadhab, hadhaa), as in step 11 of module M00087.
(19) (S)-3-Hydroxydodecanoyl-CoA <=> 2-trans-Dodecenoyl-CoA. Reaction R04170 (echs1, ehhadh, hadhab, hadhaa), as in step 10 of module M00087.
(20) 2-trans-Dodecenoyl-CoA <=> Lauroyl-CoA. Lauroyl-CoA + NADP+ <=> 2-trans-Dodecenoyl-CoA + NADPH + H+ (R03856, EC 1.3.1.38). Catalysed by mitochondrial enoyl-[acyl-carrier protein] reductase / trans-2-enoyl-CoA reductase: 121712136, mecr.
(21) Lauroyl-CoA + Acetyl-CoA <=> 3-Oxotetradecanoyl-CoA. Reaction R03858 (acaa2, hadhb, acaa1), as in step 8 of module M00087.
(22) 3-Oxotetradecanoyl-CoA <=> (S)-3-Hydroxytetradecanoyl-CoA. Reaction R04739 (hadh, ehhadh, hadhab, hadhaa), as in step 7 of module M00087.
(23) (S)-3-Hydroxytetradecanoyl-CoA <=> trans-Tetradec-2-enoyl-CoA. Reaction R04740 (echs1, ehhadh, hadhab, hadhaa), as in step 6 of module M00087.
(24) trans-Tetradec-2-enoyl-CoA <=> Tetradecanoyl-CoA. Tetradecanoyl-CoA + NADP+ <=> trans-Tetradec-2-enoyl-CoA + NADPH + H+ (R03989, EC 1.3.1.38). Catalysed by mitochondrial enoyl-[acyl-carrier protein] reductase / trans-2-enoyl-CoA reductase: 121712136, mecr.
(25) Tetradecanoyl-CoA + Acetyl-CoA <=> 3-Oxopalmitoyl-CoA. Reaction R03991 (acaa2, hadhb, acaa1), as in step 4 of module M00087.
(26) 3-Oxopalmitoyl-CoA <=> (S)-3-Hydroxyhexadecanoyl-CoA. Reaction R04737 (hadh, ehhadh, hadhab, hadhaa), as in step 3 of module M00087.
(27) (S)-3-Hydroxyhexadecanoyl-CoA <=> trans-Hexadec-2-enoyl-CoA. Reaction R04738 (echs1, ehhadh, hadhab, hadhaa), as in step 2 of module M00087.
(28) trans-Hexadec-2-enoyl-CoA <=> Palmitoyl-CoA. Palmitoyl-CoA + NADP+ <=> trans-Hexadec-2-enoyl-CoA + NADPH + H+ (R01278, EC 1.3.1.38). Catalysed by mitochondrial enoyl-[acyl-carrier protein] reductase / trans-2-enoyl-CoA reductase: 121712136, mecr.

Cholesterol biosynthesis, FPP => cholesterol (module M00101, complete in this genome)
(1) trans,trans-Farnesyl diphosphate <=> Presqualene diphosphate. 2 trans,trans-Farnesyl diphosphate <=> Diphosphate + Presqualene diphosphate (R00702, EC 2.5.1.21). Catalysed by farnesyl-diphosphate farnesyltransferase: fdft1 (121711372).
(2) Presqualene diphosphate <=> Squalene. Presqualene diphosphate + NADPH + H+ <=> Diphosphate + Squalene + NADP+ (R02872, EC 2.5.1.21). Catalysed by farnesyl-diphosphate farnesyltransferase: fdft1.
(3) Squalene <=> (S)-2,3-Epoxysqualene. Squalene + Oxygen + [Reduced NADPH---hemoprotein reductase] <=> (S)-2,3-Epoxysqualene + [Oxidized NADPH---hemoprotein reductase] + H2O (R02874, EC 1.14.14.17). Catalysed by squalene monooxygenase: 121696278, sqlea (121720196).
(4) (S)-2,3-Epoxysqualene <=> Lanosterol (R03199, EC 5.4.99.7). Catalysed by lanosterol synthase: lss (121703923).
(5) Lanosterol <=> 4,4-Dimethyl-5alpha-cholesta-8,14,24-trien-3beta-ol. Lanosterol + 3 [Reduced NADPH---hemoprotein reductase] + 3 Oxygen <=> 4,4-Dimethyl-5alpha-cholesta-8,14,24-trien-3beta-ol + Formate + 3 [Oxidized NADPH---hemoprotein reductase] + 4 H2O (R05640, EC 1.14.14.154). Catalysed by sterol 14alpha-demethylase: cyp51a1 (121695456).
(6) 4,4-Dimethyl-5alpha-cholesta-8,14,24-trien-3beta-ol <=> 14-Demethyllanosterol. 14-Demethyllanosterol + NADP+ <=> 4,4-Dimethyl-5alpha-cholesta-8,14,24-trien-3beta-ol + NADPH + H+ (R05639, EC 1.3.1.70). Catalysed by Delta14-sterol reductase: tm7sf2 (121709883); Delta14-sterol reductase (lamin-B receptor): lbr (121711684).
(7) 14-Demethyllanosterol <=> 4alpha-Methylzymosterol-4-carboxylate. 14-Demethyllanosterol + 6 Ferrocytochrome b5 + 3 Oxygen + 6 H+ <=> 4alpha-Methylzymosterol-4-carboxylate + 6 Ferricytochrome b5 + 4 H2O (R07509, EC 1.14.18.9). Catalysed by methylsterol monooxygenase: msmo1 (121700770).
(8) 4alpha-Methylzymosterol-4-carboxylate <=> 3-Keto-4-methylzymosterol. 4alpha-Methylzymosterol-4-carboxylate + NADP+ <=> 3-Keto-4-methylzymosterol + NADPH + H+ + CO2 (R07494, EC 1.1.1.170). Catalysed by sterol-4alpha-carboxylate 3-dehydrogenase (decarboxylating): nsdhl (121694017).
(9) 3-Keto-4-methylzymosterol <=> 4alpha-Methylzymosterol. 3-Keto-4-methylzymosterol + NADPH + H+ <=> 4alpha-Methylzymosterol + NADP+ (R07495, EC 1.1.1.270). Catalysed by 17beta-estradiol 17-dehydrogenase / 3beta-hydroxysteroid 3-dehydrogenase: hsd17b7 (121678298).
(10) 4alpha-Methylzymosterol <=> 4alpha-Carboxy-5alpha-cholesta-8,24-dien-3beta-ol. 4alpha-Methylzymosterol + 6 Ferrocytochrome b5 + 3 Oxygen + 6 H+ <=> 4alpha-Carboxy-5alpha-cholesta-8,24-dien-3beta-ol + 6 Ferricytochrome b5 + 4 H2O (R12403, EC 1.14.18.9). Catalysed by methylsterol monooxygenase: msmo1.
(11) 4alpha-Carboxy-5alpha-cholesta-8,24-dien-3beta-ol <=> Zymosterone. 4alpha-Carboxy-5alpha-cholesta-8,24-dien-3beta-ol + NADP+ <=> Zymosterone + NADPH + H+ + CO2 (R12404, EC 1.1.1.170). Catalysed by sterol-4alpha-carboxylate 3-dehydrogenase (decarboxylating): nsdhl.
(12) Zymosterone <=> Zymosterol. Zymosterone + NADPH + H+ <=> Zymosterol + NADP+ (R12405, EC 1.1.1.270). Catalysed by 17beta-estradiol 17-dehydrogenase / 3beta-hydroxysteroid 3-dehydrogenase: hsd17b7.
(13) Zymosterol <=> 5alpha-Cholest-8-en-3beta-ol. Zymosterol + NADPH + H+ <=> 5alpha-Cholest-8-en-3beta-ol + NADP+ (R07498, EC 1.3.1.72). Catalysed by Delta24-sterol reductase: dhcr24 (121677395).
(14) 5alpha-Cholest-8-en-3beta-ol <=> Lathosterol. Lathosterol <=> 5alpha-Cholest-8-en-3beta-ol (R03353, EC 5.3.3.5). Catalysed by cholestenol Delta-isomerase: 121713207.
(15) Lathosterol <=> 7-Dehydrocholesterol. Lathosterol + 2 Ferrocytochrome b5 + Oxygen + 2 H+ <=> 7-Dehydrocholesterol + 2 Ferricytochrome b5 + 2 H2O (R07215, EC 1.14.19.20). Catalysed by Delta7-sterol 5-desaturase: sc5d (121708699).
(16) 7-Dehydrocholesterol <=> Cholesterol. Cholesterol + NAD+ <=> 7-Dehydrocholesterol + NADH + H+ (R01451, EC 1.3.1.21). Catalysed by 7-dehydrocholesterol reductase: dhcr7 (121681599). Alternatively: Cholesterol + NADP+ <=> 7-Dehydrocholesterol + NADPH + H+ (R01456, EC 1.3.1.21). Catalysed by 7-dehydrocholesterol reductase: dhcr7.

N-glycan precursor biosynthesis (module M00055, complete in this genome)
(1) Dolichyl phosphate <=> N-Acetyl-D-glucosaminyldiphosphodolichol. UDP-N-acetyl-alpha-D-glucosamine + Dolichyl phosphate <=> UMP + N-Acetyl-D-glucosaminyldiphosphodolichol (R05969, EC 2.7.8.15). Catalysed by UDP-N-acetylglucosamine--dolichyl-phosphate N-acetylglucosaminephosphotransferase: dpagt1 (121709826).
(2) N-Acetyl-D-glucosaminyldiphosphodolichol <=> N,N'-Chitobiosyldiphosphodolichol. UDP-N-acetyl-D-glucosamine + N-Acetyl-D-glucosaminyldiphosphodolichol <=> UDP + N,N'-Chitobiosyldiphosphodolichol (R05970, EC 2.4.1.141). Catalysed by beta-1,4-N-acetylglucosaminyltransferase: zgc:92907 (121694536), alg13 (121705288); beta-1,4-N-acetylglucosaminyltransferase: alg14 (121688159).
(3) N,N'-Chitobiosyldiphosphodolichol <=> (GlcNAc)2 (Man)1 (PP-Dol)1. GDP-D-mannose + N,N'-Chitobiosyldiphosphodolichol <=> GDP + G00003 (R05972, EC 2.4.1.142). Catalysed by beta-1,4-mannosyltransferase: alg1 (121706142).
(4) (GlcNAc)2 (Man)1 (PP-Dol)1 <=> (GlcNAc)2 (Man)2 (PP-Dol)1. GDP-D-mannose + G00003 <=> GDP + G00004 (R05973, EC 2.4.1.132). Catalysed by alpha-1,3/alpha-1,6-mannosyltransferase: alg2 (121721193).
(5) (GlcNAc)2 (Man)2 (PP-Dol)1 <=> (GlcNAc)2 (Man)3 (PP-Dol)1. GDP-D-mannose + G00004 <=> GDP + G00005 (R06238, EC 2.4.1.257). Catalysed by alpha-1,3/alpha-1,6-mannosyltransferase: alg2.
(6) (GlcNAc)2 (Man)3 (PP-Dol)1 <=> (GlcNAc)2 (Man)4 (PP-Dol)1. G00005 + GDP-D-mannose <=> G10526 + GDP (R06127, EC 2.4.1.131). Catalysed by alpha-1,2-mannosyltransferase: alg11 (121698134).
(7) (GlcNAc)2 (Man)4 (PP-Dol)1 <=> (GlcNAc)2 (Man)5 (PP-Dol)1. G10526 + GDP-D-mannose <=> G00006 + GDP (R06128, EC 2.4.1.131). Catalysed by alpha-1,2-mannosyltransferase: alg11.
(8) (GlcNAc)2 (Man)5 (PP-Dol)1 <=> (GlcNAc)2 (Man)6 (PP-Dol)1. Dolichyl phosphate D-mannose + G00006 <=> Dolichyl phosphate + G10595 (R06258, EC 2.4.1.258). Catalysed by alpha-1,3-mannosyltransferase: alg3 (121713048).
(9) (GlcNAc)2 (Man)6 (PP-Dol)1 <=> (GlcNAc)2 (Man)7 (PP-Dol)1. Dolichyl phosphate D-mannose + G10595 <=> Dolichyl phosphate + G10596 (R06259, EC 2.4.1.259). Catalysed by alpha-1,2-mannosyltransferase: alg9 (121708564).
(10) (GlcNAc)2 (Man)7 (PP-Dol)1 <=> (GlcNAc)2 (Man)8 (PP-Dol)1. Dolichyl phosphate D-mannose + G10596 <=> Dolichyl phosphate + G10597 (R06260, EC 2.4.1.260). Catalysed by alpha-1,6-mannosyltransferase: alg12 (121697859).
(11) (GlcNAc)2 (Man)8 (PP-Dol)1 <=> (GlcNAc)2 (Man)9 (PP-Dol)1. Dolichyl phosphate D-mannose + G10597 <=> Dolichyl phosphate + G00007 (R06261, EC 2.4.1.261). Catalysed by alpha-1,2-mannosyltransferase: alg9.
(12) From the substrate of step 1: Dolichyl phosphate <=> Dolichyl beta-D-glucosyl phosphate. UDP-glucose + Dolichyl phosphate <=> UDP + Dolichyl beta-D-glucosyl phosphate (R01005, EC 2.4.1.117). Catalysed by dolichyl-phosphate beta-glucosyltransferase: alg5 (121709499).
